Lactobacillus plantarum strain Nizo2262 (Tjmoutinho/Lactobacillus): beta-Alanine metabolism
Organism: Lactiplantibacillus plantarum
4 reactions and 4 genes.
The model file names no subsystems; reactions are grouped by the subsystem or pathway that their identifiers have in BiGG, VMH, KEGG or MetaCyc, so a group may be only a fragment of its pathway.

reaction | equation | compartment | EC | gene rule | PMID
rxn00658_c: N-Acetyl-beta-alanine amidohydrolase | H2O + N-Acetyl-beta-alanine ⇌ Acetate + beta-Alanine | cytosol | 3.5.1.21 | 1590_._236_._peg_._538 | -
rxn00653_c: 3-aminopropanal:NAD+ oxidoreductase | NADH + 2 H+ + beta-Alanine ⇌ H2O + NAD + 3-Aminopropanal | cytosol | 1.2.1.-, 1.2.1.19, 1.2.1.3 | 1590_._236_._peg_._430 | -
rxn02182_c: beta-alanyl-CoA ammonia-lyase (acryloyl-CoA-forming) | beta-Alanyl-CoA ⇌ NH3 + Acrylyl-CoA | cytosol | 4.3.1.6 | 1590_._236_._peg_._1989 | -
rxn00346_c: L-aspartate 1-carboxy-lyase (beta-alanine-forming) | L-Aspartate + H+ → CO2 + beta-Alanine | cytosol | 4.1.1.11, 4.1.1.15 | 1590_._236_._peg_._2701 | -